One subsystem of FNEB6-bin-2 (celawson87/reverseEcology), a genome-scale metabolic model of an organism or community that the file does not name: 11 reactions and 6 genes.
The model file names no subsystems; reactions are grouped by the subsystem or pathway that their identifiers have in BiGG, VMH, KEGG or MetaCyc, so a group may be only a fragment of its pathway.

- NAD + 2-methyl-3-hydroxy-butyryl-CoA ⇌ NADH + H+ + 2-Methylacetoacetyl-CoA in the cytosol. (2S,3S)-3-hydroxy-2-methylbutanoyl-CoA:NAD+ oxidoreductase (EC 1.1.1.178, 1.1.1.35), encoded by FNEB6-bin-2_CDS_3450 or FNEB6-bin-2_CDS_3450.
- Acetyl-CoA + Propionyl-CoA ⇌ CoA + 2-Methylacetoacetyl-CoA in the cytosol. acetyl CoA propanoyl CoA 2 C acetyltransferase (EC 2.3.1.16, 2.3.1.9), encoded by FNEB6-bin-2_CDS_3449.
- Dihydrolipoamide + Isobutyryl-CoA ⇌ CoA + S-(2-Methylpropionyl)-dihydrolipoamide in the cytosol. 2 methylpropanoyl CoA enzyme N6 dihydrolipoyllysine S 2 methylpropanoyltransferase (EC 2.3.1.168), encoded by FNEB6-bin-2_CDS_3377.
- 2-Oxoglutarate + L-Isoleucine ⇌ L-Glutamate + 3MOP in the cytosol. L-Isoleucine:2-oxoglutarate aminotransferase (EC 2.6.1.42), encoded by FNEB6-bin-2_CDS_2957.
- 2-Oxoglutarate + L-Valine ⇌ L-Glutamate + 3-Methyl-2-oxobutanoate in the cytosol. L-Valine:2-oxoglutarate aminotransferase (EC 2.6.1.42, 2.6.1.6), encoded by FNEB6-bin-2_CDS_2957.
- 2-Oxoglutarate + L-Leucine ⇌ L-Glutamate + 4MOP in the cytosol. L-Leucine:2-oxoglutarate aminotransferase (EC 2.6.1.42, 2.6.1.6, 2.6.1.67), encoded by FNEB6-bin-2_CDS_2957.
- H2O + Methacrylyl-CoA ⇌ (S)-3-Hydroxyisobutyryl-CoA in the cytosol. (S)-3-Hydroxyisobutyryl-CoA hydro-lyase (EC 4.2.1.17), encoded by FNEB6-bin-2_CDS_3426 or FNEB6-bin-2_CDS_3450.
- 2-methyl-3-hydroxy-butyryl-CoA ⇌ H2O + Tiglyl-CoA in the cytosol. (2S,3S)-3-Hydroxy-2-methylbutanoyl-CoA hydro-liase (EC 4.2.1.17), encoded by FNEB6-bin-2_CDS_3426 or FNEB6-bin-2_CDS_3450.
- Dihydrolipoamide + Isovaleryl-CoA ⇌ CoA + S-(3-Methylbutanoyl)-dihydrolipoamide-E in the cytosol. 3 methylbutanoyl CoA enzyme N6 dihydrolipoyllysine S 3 methylbutanoyltransferase (EC 2.3.1.168), encoded by FNEB6-bin-2_CDS_3377.
- L-Leucine ⇌ L-beta-Leucine in the cytosol. (2S)-alpha-Leucine 2,3-aminomutase (EC 5.4.3.7), encoded by FNEB6-bin-2_CDS_2058.
- Dihydrolipoamide + 2-Methylbutyryl-CoA ⇌ CoA + S-(2-Methylbutanoyl)-dihydrolipoamide-E in the cytosol. S 2 methylbutanoyl CoA enzyme N6 dihydrolipoyllysine S 2 methylbutanoyltransferase (EC 2.3.1.168), encoded by FNEB6-bin-2_CDS_3377.

Subsystem: Valine, leucine and isoleucine degradation